Pentose phosphate pathway in Listeria monocytogenes Finland 1988
Subsystem of AGORA 1.03 Listeria monocytogenes Finland 1988, a genome-scale metabolic model of Listeria monocytogenes Finland 1988. It holds 16 reactions and 31 genes.

1. beta-D-Glucose-6-phosphateNADP+ 1-oxoreductase, EC 1.1.1.363, 1.1.1.49
   beta-D-glucose 6-phosphate + NADP+ <-> 6-phospho-D-glucono-1,5-lactone + H+ + NADPH  (cytosol)
   Genes: 393127.9.peg.1997

2. Glucose 6-Phosphate Dehydrogenase, EC 1.1.1.363, 1.1.1.49
   D-Glucose 6-phosphate + NADP+ <-> 6-phospho-D-glucono-1,5-lactone + H+ + NADPH  (cytosol)
   Genes: 393127.9.peg.1997

3. 6-Phosphogluconolactonase, EC 3.1.1.31
   6-phospho-D-glucono-1,5-lactone + H2O -> 6-Phospho-D-gluconate + H+  (cytosol)
   Genes: 393127.4.peg.531

4. Phosphogluconate Dehydrogenase, EC 1.1.1.351, 1.1.1.44
   6-Phospho-D-gluconate + NADP+ -> CO2 + NADPH + D-ribulose 5-phosphate(2-)  (cytosol)
   Genes: 393127.9.peg.1382

5. Ribulose 5-Phosphate 3-Epimerase, EC 5.1.3.1
   D-ribulose 5-phosphate(2-) <-> D-xylulose 5-phosphate(2-)  (cytosol)
   Genes: 393127.9.peg.2632 or 393127.9.peg.2630 or 393127.9.peg.494 or 393127.9.peg.1835 or 393127.9.peg.500

6. Transketolase, EC 2.2.1.1
   alpha-D-Ribose 5-phosphate + D-xylulose 5-phosphate(2-) <-> Glyceraldehyde 3-phosphate + Sedoheptulose 7-phosphate  (cytosol)
   Genes: 393127.4.peg.1287 or (393127.9.peg.1047 and 393127.9.peg.1046) or 393127.9.peg.1311 or 393127.9.peg.356

7. 2-Deoxy-D-ribose-5-phosphate acetaldehyde-lyase
   2-deoxy-D-ribose 5-phosphate(2-) <-> acetaldehyde + Glyceraldehyde 3-phosphate  (cytosol)
   Genes: 393127.9.peg.2015

8. Transaldolase, EC 2.2.1.2
   Glyceraldehyde 3-phosphate + Sedoheptulose 7-phosphate <-> D-Erythrose 4-phosphate + D-Fructose 6-phosphate  (cytosol)
   Genes: 393127.9.peg.495 or 393127.9.peg.2714 or 393127.9.peg.648 or 393127.9.peg.357

9. Sedoheptulose 1,7-bisphosphate D-glyceraldehyde-3-phosphate-lyase, EC 4.1.2, 4.1.2.13
   Sedoheptulose 1,7-bisphosphate <-> Dihydroxyacetone phosphate + D-Erythrose 4-phosphate  (cytosol)
   Genes: 393127.9.peg.2156 or 393127.9.peg.2525

10. Transketolase, EC 2.2.1.1
   D-Erythrose 4-phosphate + D-xylulose 5-phosphate(2-) <-> D-Fructose 6-phosphate + Glyceraldehyde 3-phosphate  (cytosol)
   Genes: 393127.4.peg.1287 or (393127.9.peg.1047 and 393127.9.peg.1046) or 393127.9.peg.1311 or 393127.9.peg.356

11. ATPSedoheptulose 7-phosphate 1-phosphotransferase, EC 2.7.1, 2.7.1.11
   ATP + Sedoheptulose 7-phosphate -> ADP + H+ + Sedoheptulose 1,7-bisphosphate  (cytosol)
   Genes: 393127.9.peg.1580

12. Ribose-5-Phosphate Isomerase, EC 5.3.1.6
   alpha-D-Ribose 5-phosphate <-> D-ribulose 5-phosphate(2-)  (cytosol)
   Genes: 393127.9.peg.2633 or 393127.9.peg.2645 or 393127.9.peg.742 or 393127.9.peg.493 or 393127.9.peg.987 or 393127.9.peg.359

13. gluconokinase, EC 2.7.1.12
   ATP + D-gluconate -> 6-Phospho-D-gluconate + ADP + H+  (cytosol)
   Genes: 393127.9.peg.2682

14. Phosphopentomutase, EC 5.4.2, 5.4.2.2, 5.4.2.7
   alpha-D-Ribose 1-phosphate <-> alpha-D-Ribose 5-phosphate  (cytosol)
   Genes: 393127.9.peg.1972

15. Phosphoribosylpyrophosphate Synthetase, EC 2.7.6.1
   ATP + alpha-D-Ribose 5-phosphate <-> AMP + H+ + 5-Phospho-alpha-D-ribose 1-diphosphate  (cytosol)
   Genes: 393127.9.peg.504 or 393127.9.peg.210

16. 2-Deoxy-D-Ribose 1-Phosphate 1, 5-Phosphomutase Ec:5.4.2.7
   2-Deoxy-D-ribose 1-phosphate <-> 2-deoxy-D-ribose 5-phosphate(2-)  (cytosol)
   Genes: 393127.9.peg.1972